Butanoate metabolism in Intrasporangium chromatireducens Q5-1
Subsystem of 584657.9 (emmamglass/ProbioticsAndWomensHealth), a genome-scale metabolic model of Intrasporangium chromatireducens Q5-1. It holds 7 reactions and 7 genes.
The model file names no subsystems; reactions are grouped by the subsystem or pathway that their identifiers have in BiGG, VMH, KEGG or MetaCyc, so a group may be only a fragment of its pathway.
Gene identifiers with a prefix, such as bly:A2T55_02205, appear to be sequence matches in KEGG and can belong to other species.

1. (E)-Glutaconate CoA-transferase (rxn15439_c), EC 2.8.3.12
   (S)-2-Hydroxyglutarate + Acetyl-CoA <-> 2-Hydroxyglutaryl-CoA + Acetate  (cytosol)
   Genes: bly:A2T55_02205 or rrt:4535765_04279

2. RXN-8889 (rxn25216_c), EC 2.8.3.-
   4-Hydroxybutanoate + Acetyl-CoA <-> 4-Hydroxybutyryl-CoA + Acetate  (cytosol)
   Genes: put:PT7_0661

3. Acetoacetate:CoA ligase (AMP-forming) (rxn00988_c), EC 6.2.1.16
   ATP + CoA + Acetoacetate -> PPi + AMP + H+ + Acetoacetyl-CoA  (cytosol)
   Genes: rav:AAT18_18330

4. (S,S)-Butane-2,3-diol:NAD+ oxidoreductase (rxn01686_c), EC 1.1.1.76
   (S,S)-2,3-Butanediol + NAD <-> NADH + H+ + ACTN  (cytosol)
   Genes: boj:CBF45_08865

5. Acetoin:NAD+ oxidoreductase (rxn01685_c), EC 1.1.1.-, 1.1.1.304, 1.1.1.5
   ACTN + NAD <-> DTYL + NADH + H+  (cytosol)
   Genes: boj:CBF45_08865

6. butanal dehydrogenase (rxn34627_c), EC 1.2.1.10, 1.2.1.57, 1.2.1.87
   Butanal + NAD + CoA <-> NADH + H+ + Butyryl-CoA  (cytosol)
   Genes: stsi:A4E84_36450

7. (R)-Malate:NAD+ oxidoreductase (decarboxylating) (rxn00160_c), EC 1.1.1.83
   D-Malate + NAD <-> NADH + CO2 + Pyruvate  (cytosol)
   Genes: ldn:H9L06_06540